SRR9219885.asm1 (Gibbons-Lab/2021_microbiome_course_data): Xylan Metabolism
Organism: an organism or community that the file does not name
4 reactions and 1 gene.
The model file names no subsystems; reactions are grouped by the subsystem or pathway that their identifiers have in BiGG, VMH, KEGG or MetaCyc, so a group may be only a fragment of its pathway.

1. Alpha-glucuronidase, de-branching xylan
   H2O + Xylan (4 backbone units, 1 glcur side chain) ⇌ D-Glucuronate + Xylotetraose  (cytosol)

2. Exo-xylosidase
   3 H2O + Xylotetraose ⇌ 4 D-Xylose  (cytosol)
   Genes: k141_57_17

3. Exo-xylosidase
   2 H2O + Xylotriose ⇌ 3 D-Xylose  (cytosol)
   Genes: k141_57_17

4. Exo-xylosidase
   H2O + Xylobiose ⇌ 2 D-Xylose  (cytosol)
   Genes: k141_57_17